Glycosphingolipid biosynthesis-globo series in an organism or community that the file does not name
Subsystem of HepG2 (SysBioChalmers/EnzymeConstrained_humanModels), a genome-scale metabolic model of an organism or community that the file does not name. It holds 11 reactions and 14 genes.

reaction | equation | compartment | EC | gene rule | PMID
HMR_0806: Globotriaosylceramide 3-Beta-N-Acetylgalactosaminyltransferase | globotriaosylceramide + UDP-N-acetyl-D-galactosamine => globoside + UDP | lysosome | 2.4.1.79 | B3GALNT1 | -
HMR_0801 | LacCer pool + UDP-galactose => globotriaosylceramide + UDP | cytosol | 2.4.1.228 | A4GALT | -
HMR_0803: Alpha-Galactosidase | globotriaosylceramide + H2O => galactose + LacCer pool | cytosol | 3.2.1.22 | GLA | -
HMR_0805: Globotriaosylceramide 3-Beta-N-Acetylgalactosaminyltransferase | globotriaosylceramide + UDP-N-acetyl-D-galactosamine => globoside + UDP | cytosol | 2.4.1.79 | B3GALNT1 | -
HMR_0807: Beta-N-Acetylhexosaminidase | globoside + H2O => globotriaosylceramide + N-acetylgalactosamine | cytosol | 3.2.1.52 | HEXB or HEXDC or HEXA | -
HMR_0809: HMR 0809 | globoside + UDP-galactose => galactosylgloboside + UDP | cytosol | 2.4.1.- | - | -
HMR_0812: Beta-Galactoside Alpha-2, 3-Sialyltransferase | CMP-N-acetylneuraminate + galactosylgloboside => CMP + monosialylgalactosylgloboside | cytosol | 2.4.99.4 | ST3GAL1 or ST3GAL4 or ST3GAL2 | -
HMR_0814: Alpha-N-Acetylneuraminate Alpha-2, 8-Sialyltransferase | monosialylgalactosylgloboside + UDP-N-acetyl-D-galactosamine => UDP + V3(NeuAc)2-Gb5Cer | cytosol | 2.4.99.8 | ST8SIA1 | -
HMR_0813 | galactosylgloboside + GDP-L-fucose => GDP + globo-H | cytosol | 2.4.1.69 | FUT1 or FUT2 | -
HMR_0810: Globoside Alpha-N-Acetylgalactosaminyltransferase | globoside + UDP-N-acetyl-D-galactosamine => IV3GalNAca-Gb4Cer + UDP | cytosol | 2.4.1.88 | GBGT1 | -
HMR_0811: Alpha-N-Acetylgalactosaminidase | H2O + IV3GalNAca-Gb4Cer => globoside + N-acetylgalactosamine | cytosol | 3.2.1.49 | NAGA | -